Fatty acid elongation in Lacticaseibacillus paracasei COM0101
Subsystem of Lactobacillus paracasei COM0101 (Tjmoutinho/Lactobacillus), a genome-scale metabolic model of Lacticaseibacillus paracasei COM0101. It holds 6 reactions and 1 gene.
The model file names no subsystems; reactions are grouped by the subsystem or pathway that their identifiers have in BiGG, VMH, KEGG or MetaCyc, so a group may be only a fragment of its pathway.

- Acetyl-CoA + Hexanoyl-CoA ⇌ CoA + 3-Oxooctanoyl-CoA in the cytosol. Hexanoyl-CoA:acetyl-CoA C-acyltransferase (EC 2.3.1.16), encoded by 1226299_._3_._peg_._1010.
- Acetyl-CoA + Octanoyl-CoA ⇌ CoA + 3-Oxodecanoyl-CoA in the cytosol. Octanoyl-CoA:acetyl-CoA C-acyltransferase (EC 2.3.1.16), encoded by 1226299_._3_._peg_._1010.
- Acetyl-CoA + Myristoyl-CoA ⇌ CoA + 3-Oxopalmitoyl-CoA in the cytosol. myristoyl-CoA:acetylCoA C-myristoyltransferase (EC 2.3.1.155, 2.3.1.16), encoded by 1226299_._3_._peg_._1010.
- Acetyl-CoA + Decanoyl-CoA ⇌ CoA + 3-Oxododecanoyl-CoA in the cytosol. Decanoyl-CoA:acetyl-CoA C-acyltransferase (EC 2.3.1.16), encoded by 1226299_._3_._peg_._1010.
- Acetyl-CoA + Butyryl-CoA ⇌ CoA + 3-Oxohexanoyl-CoA in the cytosol. butanoyl-CoA:acetyl-CoA C-butanoyltransferase (EC 2.3.1.16, 2.3.1.9), encoded by 1226299_._3_._peg_._1010 or 1226299_._3_._peg_._1010.
- Acetyl-CoA + Lauroyl-CoA ⇌ CoA + 3-Oxotetradecanoyl-CoA in the cytosol. Lauroyl-CoA:acetyl-CoA C-acyltransferase (EC 2.3.1.16), encoded by 1226299_._3_._peg_._1010.